Metabolic pathways - Helicobacter suis (part 3 of 4)
KEGG pathway hsh01100
Organism: Helicobacter suis (Prokaryotes > Bacteria > Campylobacterota > Helicobacter)
Projected from a reference pathway through KEGG orthologs, so not all of it need apply to this organism.

[Pantothenate biosynthesis, valine/L-aspartate => pantothenate (module M00119, partly present)]
1. L-Valine <=> 3-Methyl-2-oxobutanoic acid. Reaction R01214 (ilvE), as in step 5 of module M00019.
2. 3-Methyl-2-oxobutanoic acid <=> 2-Dehydropantoate. 5,10-Methylenetetrahydrofolate + 3-Methyl-2-oxobutanoic acid + H2O <=> Tetrahydrofolate + 2-Dehydropantoate (R01226, EC 2.1.2.11). Catalysed by 3-methyl-2-oxobutanoate hydroxymethyltransferase: panB (NHP194022_00040).
3. 2-Dehydropantoate <=> (R)-Pantoate. Reaction R02472. No gene is listed for this step.
4. New starting compound: L-Aspartate <=> beta-Alanine. L-Aspartate <=> beta-Alanine + CO2 (R00489, EC 4.1.1.11). Catalysed by aspartate 1-decarboxylase: panD (NHP194022_03330).
5. (R)-Pantoate + beta-Alanine <=> Pantothenate. ATP + (R)-Pantoate + beta-Alanine <=> AMP + Diphosphate + Pantothenate (R02473, EC 6.3.2.1). Catalysed by pantoate--beta-alanine ligase: panC (NHP194022_12310).

[CMP-KDO biosynthesis, ribulose-5P => CMP-KDO (module M00063, partly present)]
1. D-Ribulose 5-phosphate <=> D-Arabinose 5-phosphate. D-Arabinose 5-phosphate <=> D-Ribulose 5-phosphate (R01530, EC 5.3.1.13). Catalysed by arabinose-5-phosphate isomerase: kpsF (NHP194022_13730).
2. D-Arabinose 5-phosphate <=> 3-Deoxy-D-manno-octulosonate 8-phosphate. 3-Deoxy-D-manno-octulosonate 8-phosphate + Orthophosphate <=> Phosphoenolpyruvate + D-Arabinose 5-phosphate + H2O (R03254, EC 2.5.1.55). Catalysed by 2-dehydro-3-deoxyphosphooctonate aldolase (KDO 8-P synthase): kdsA (NHP194022_12290).
3. 3-Deoxy-D-manno-octulosonate 8-phosphate <=> 3-Deoxy-D-manno-octulosonate. Reaction R03350. No gene is listed for this step.
4. 3-Deoxy-D-manno-octulosonate <=> CMP-3-deoxy-D-manno-octulosonate. CTP + 3-Deoxy-D-manno-octulosonate <=> Diphosphate + CMP-3-deoxy-D-manno-octulosonate (R03351, EC 2.7.7.38). Catalysed by 3-deoxy-manno-octulosonate cytidylyltransferase (CMP-KDO synthetase): kdsB (NHP194022_06220).

[C1-unit interconversion, prokaryotes (module M00140, partly present)]
1. Tetrahydrofolate <=> 5,10-Methylenetetrahydrofolate. 5,10-Methylenetetrahydrofolate + Glycine + H2O <=> Tetrahydrofolate + L-Serine (R00945, EC 2.1.2.1). Catalysed by glycine hydroxymethyltransferase: glyA (NHP194022_03690).
2. 5,10-Methylenetetrahydrofolate <=> 5,10-Methenyltetrahydrofolate. 5,10-Methylenetetrahydrofolate + NADP+ <=> 5,10-Methenyltetrahydrofolate + NADPH (R01220, EC 1.5.1.5). Catalysed by methylenetetrahydrofolate dehydrogenase (NADP+) / methenyltetrahydrofolate cyclohydrolase: folD (NHP194022_15340).
3. 5,10-Methenyltetrahydrofolate <=> 10-Formyltetrahydrofolate. 5,10-Methenyltetrahydrofolate + H2O <=> 10-Formyltetrahydrofolate + H+ (R01655, EC 3.5.4.9). Catalysed by methylenetetrahydrofolate dehydrogenase (NADP+) / methenyltetrahydrofolate cyclohydrolase: folD.
4. 10-Formyltetrahydrofolate <=> Tetrahydrofolate. Reaction R00943. No gene is listed for this step.

[NAD biosynthesis, aspartate => quinolinate => NAD (module M00115, partly present)]
1. L-Aspartate <=> Iminoaspartate. Reaction R00481 or R07410 or R07407. No gene is listed for this step.
2. Iminoaspartate <=> Quinolinate. Reaction R04292. No gene is listed for this step.
3. Quinolinate <=> Nicotinate D-ribonucleotide. Nicotinate D-ribonucleotide + Diphosphate + CO2 <=> Quinolinate + 5-Phospho-alpha-D-ribose 1-diphosphate (R03348, EC 2.4.2.19). Catalysed by nicotinate-nucleotide pyrophosphorylase (carboxylating): nadC (NHP194022_02770).
4. Nicotinate D-ribonucleotide <=> Deamino-NAD+. ATP + Nicotinate D-ribonucleotide <=> Diphosphate + Deamino-NAD+ (R03005, EC 2.7.7.18). Catalysed by nicotinate-nucleotide adenylyltransferase: nadD (NHP194022_02460).
5. Deamino-NAD+ <=> NAD+. ATP + Deamino-NAD+ + Ammonia <=> AMP + Diphosphate + NAD+ (R00189, EC 6.3.1.5). Catalysed by NAD+ synthase: nadE (NHP194022_09930).

[KDO2-lipid A modification pathway (module M00867, partly present)]
1. H. pylori KDO2-lipid A <=> 1-Dephospho-KDO2-lipid A. H. pylori KDO2-lipid A + H2O <=> 1-Dephospho-KDO2-lipid A + Orthophosphate (R12201, EC 3.1.3.-). Catalysed by lipid A 1-phosphatase: lpxE (NHP194022_03970).
2. 1-Dephospho-KDO2-lipid A <=> 1-PEtN-KDO2-lipid A. Phosphatidylethanolamine + 1-Dephospho-KDO2-lipid A <=> Diacylglycerol + 1-PEtN-KDO2-lipid A (R12202, EC 2.7.8.43). Catalysed by lipid A ethanolaminephosphotransferase: NHP194022_03980.
3. 1-PEtN-KDO2-lipid A <=> 1-PEtN-KDO-lipid A. Reaction R12219. No gene is listed for this step.
4. 1-PEtN-KDO-lipid A <=> 4'-Dephosphorylated 1-PEtN-KDO-lipid A. Reaction R12203. No gene is listed for this step.
5. 4'-Dephosphorylated 1-PEtN-KDO-lipid A <=> H. pylori KDO-lipid A. 4'-Dephosphorylated 1-PEtN-KDO-lipid A + H2O <=> H. pylori KDO-lipid A + (R)-3-(Tetradecanoyloxy)hexadecanoic acid (R12204, EC 3.1.1.-). Catalysed by lipid A 3-O-deacylase: NHP194022_13860.

[Thiamine biosynthesis, archaea, AIR (+ NAD+) => TMP/TPP (module M00896, partly present)]
1. Glycine + NAD+ <=> ADP-5-ethyl-4-methylthiazole-2-carboxylate. Reaction R12026. No gene is listed for this step.
2. ADP-5-ethyl-4-methylthiazole-2-carboxylate <=> 2-(2-Carboxy-4-methylthiazol-5-yl)ethyl phosphate. Reaction R10711. No gene is listed for this step.
3. New starting compound: Aminoimidazole ribotide <=> 4-Amino-2-methyl-5-(phosphooxymethyl)pyrimidine. Aminoimidazole ribotide + S-Adenosyl-L-methionine <=> 4-Amino-2-methyl-5-(phosphooxymethyl)pyrimidine + 5'-Deoxyadenosine + L-Methionine + Formate + CO (R03472, EC 4.1.99.17). Catalysed by phosphomethylpyrimidine synthase: thiC (NHP194022_15360).
4. 4-Amino-2-methyl-5-(phosphooxymethyl)pyrimidine <=> 4-Amino-5-hydroxymethyl-2-methylpyrimidine diphosphate. Reaction R04509. No gene is listed for this step.
5. 4-Amino-5-hydroxymethyl-2-methylpyrimidine diphosphate + 2-(2-Carboxy-4-methylthiazol-5-yl)ethyl phosphate <=> Thiamin monophosphate. 4-Amino-5-hydroxymethyl-2-methylpyrimidine diphosphate + 2-(2-Carboxy-4-methylthiazol-5-yl)ethyl phosphate <=> Thiamin monophosphate + Diphosphate + CO2 (R10712, EC 2.5.1.3). Catalysed by thiamine-phosphate pyrophosphorylase: NHP194022_06350, thiE (NHP194022_10370).
6. Thiamin monophosphate <=> Thiamin diphosphate. ATP + Thiamin monophosphate <=> ADP + Thiamin diphosphate (R00617, EC 2.7.4.16). Catalysed by thiamine-monophosphate kinase: thiL (NHP194022_02760).

[GDP-D-Rha4N biosynthesis, Fru-6P => GDP-D-Rha4N (module M01006, partly present)]
1. D-Fructose 6-phosphate <=> D-Mannose 6-phosphate. Reaction R00772. No gene is listed for this step.
2. D-Mannose 6-phosphate <=> D-Mannose 1-phosphate (R01818, EC 5.4.2.8). Catalysed by phosphomannomutase / phosphoglucomutase: algC (NHP194022_06520).
3. D-Mannose 1-phosphate <=> GDP-mannose. GTP + D-Mannose 1-phosphate <=> Diphosphate + GDP-mannose (R00885, EC 2.7.7.13). Catalysed by mannose-1-phosphate guanylyltransferase: manC (NHP194022_10900).
4. GDP-mannose <=> GDP-4-dehydro-6-deoxy-D-mannose. Reaction R00888 (gmd), as in step 1 of module M01016.
5. GDP-4-dehydro-6-deoxy-D-mannose <=> GDP-4-amino-4,6-dideoxy-alpha-D-mannose. Reaction R10460. No gene is listed for this step.

[Serine biosynthesis, glycerate-3P => serine (module M00020, partly present)]
1. 3-Phospho-D-glycerate <=> 3-Phosphonooxypyruvate. 3-Phospho-D-glycerate + NAD+ <=> 3-Phosphonooxypyruvate + NADH + H+ (R01513, EC 1.1.1.95). Catalysed by D-3-phosphoglycerate dehydrogenase / 2-oxoglutarate reductase: serA (NHP194022_09020).
2. 3-Phosphonooxypyruvate <=> O-Phospho-L-serine. Reaction R04173. No gene is listed for this step.
3. O-Phospho-L-serine <=> L-Serine. O-Phospho-L-serine + H2O <=> L-Serine + Orthophosphate (R00582, EC 3.1.3.3). Catalysed by phosphoserine phosphatase: serB (NHP194022_07760).

[C10-C20 isoprenoid biosynthesis, bacteria (module M00364, partly present)]
1. Dimethylallyl diphosphate + Isopentenyl diphosphate <=> Geranyl diphosphate. Dimethylallyl diphosphate + Isopentenyl diphosphate <=> Diphosphate + Geranyl diphosphate (R01658, EC 2.5.1.1). Catalysed by farnesyl diphosphate synthase: ispA (NHP194022_03360).
2. Geranyl diphosphate + Isopentenyl diphosphate <=> trans,trans-Farnesyl diphosphate. Geranyl diphosphate + Isopentenyl diphosphate <=> Diphosphate + trans,trans-Farnesyl diphosphate (R02003, EC 2.5.1.10). Catalysed by farnesyl diphosphate synthase: ispA.
3. trans,trans-Farnesyl diphosphate + Isopentenyl diphosphate <=> Geranylgeranyl diphosphate. Reaction R02061. No gene is listed for this step.

[Polyamine biosynthesis, arginine => agmatine => putrescine => spermidine (module M00133, partly present)]
1. L-Arginine <=> Agmatine. L-Arginine <=> Agmatine + CO2 (R00566, EC 4.1.1.19). Catalysed by arginine decarboxylase: speA (NHP194022_10960).
2. Agmatine <=> Putrescine. Reaction R01157. No gene is listed for this step.
3. New starting compound: S-Adenosyl-L-methionine <=> S-Adenosylmethioninamine. Reaction R00178. No gene is listed for this step.
4. S-Adenosylmethioninamine + Putrescine <=> Spermidine. S-Adenosylmethioninamine + Putrescine <=> 5'-Methylthioadenosine + Spermidine (R01920, EC 2.5.1.16). Catalysed by spermidine synthase: speE (NHP194022_16900).

[UDP-Glc biosynthesis, Glc => UDP-Glc (module M00549, partly present)]
1. alpha-D-Glucose <=> alpha-D-Glucose 6-phosphate. Reaction R01786 or R02189. No gene is listed for this step.
2. alpha-D-Glucose 6-phosphate <=> D-Glucose 1-phosphate. D-Glucose 1-phosphate <=> alpha-D-Glucose 6-phosphate (R00959, EC 5.4.2.2). Catalysed by phosphomannomutase / phosphoglucomutase: algC.
3. D-Glucose 1-phosphate <=> UDP-glucose. UTP + D-Glucose 1-phosphate <=> Diphosphate + UDP-glucose (R00289, EC 2.7.7.9). Catalysed by UTP--glucose-1-phosphate uridylyltransferase: galU (NHP194022_13630).

[Dissimilatory nitrate reduction, nitrate => ammonia (module M00530, partly present)]
1. Nitrate <=> Nitrite. Nitrite + Acceptor + H2O <=> Nitrate + Reduced acceptor (R00798, EC 1.7.99.-). Catalysed by nitrate reductase (cytochrome): napA_2 (NHP194022_13020); nitrate reductase (cytochrome), electron transfer subunit: napB (NHP194022_15030). Alternatively: 2 Ferrocytochrome + Nitrate <=> 2 Ferricytochrome + Nitrite + H2O (R03071, EC 1.9.6.1). Catalysed by nitrate reductase (cytochrome): napA_2.
2. Nitrite <=> Ammonia. Reaction R00787 or R05712. No gene is listed for this step.

[GDP-DDmanHep biosynthesis, sedoheptulose-7P => GDP-DDmanHep (module M01028, partly present)]
1. Sedoheptulose 7-phosphate <=> D-glycero-alpha-D-manno-Heptose 7-phosphate (R09769, EC 5.3.1.28). Catalysed by D-sedoheptulose 7-phosphate isomerase: gmhA.
2. D-glycero-alpha-D-manno-Heptose 7-phosphate <=> D-glycero-alpha-D-manno-Heptose 1,7-bisphosphate. Reaction R09770. No gene is listed for this step.
3. D-glycero-alpha-D-manno-Heptose 1,7-bisphosphate <=> D-glycero-alpha-D-manno-Heptose 1-phosphate. D-glycero-alpha-D-manno-Heptose 1,7-bisphosphate + H2O <=> D-glycero-alpha-D-manno-Heptose 1-phosphate + Orthophosphate (R09771, EC 3.1.3.83). Catalysed by D-glycero-D-manno-heptose 1,7-bisphosphate phosphatase: gmhB.
4. D-glycero-alpha-D-manno-Heptose 1-phosphate <=> GDP-D-glycero-alpha-D-manno-heptose. Reaction R09772. No gene is listed for this step.

[Further reactions]
Acetoacetyl-[acp] <=> (3R)-3-Hydroxybutanoyl-[acyl-carrier protein]. (3R)-3-Hydroxybutanoyl-[acyl-carrier protein] + NADP+ <=> Acetoacetyl-[acp] + NADPH + H+ (R04533, EC 1.1.1.100). Catalysed by 3-oxoacyl-[acyl-carrier protein] reductase: fabG.
(3R)-3-Hydroxybutanoyl-[acyl-carrier protein] <=> But-2-enoyl-[acyl-carrier protein]. (3R)-3-Hydroxybutanoyl-[acyl-carrier protein] <=> But-2-enoyl-[acyl-carrier protein] + H2O (R04428, EC 4.2.1.59). Catalysed by 3-hydroxyacyl-[acyl-carrier-protein] dehydratase: fabZ.
Butyryl-[acp] + Malonyl-[acyl-carrier protein] <=> 3-Oxohexanoyl-[acp]. Butyryl-[acp] + Malonyl-[acyl-carrier protein] <=> 3-Oxohexanoyl-[acp] + CO2 + Acyl-carrier protein (R04952, EC 2.3.1.179). Catalysed by 3-oxoacyl-[acyl-carrier-protein] synthase II: fabB.
3-Oxohexanoyl-[acp] <=> (3R)-3-Hydroxyhexanoyl-[acyl-carrier protein]. (3R)-3-Hydroxyhexanoyl-[acyl-carrier protein] + NADP+ <=> 3-Oxohexanoyl-[acp] + NADPH + H+ (R04953, EC 1.1.1.100). Catalysed by 3-oxoacyl-[acyl-carrier protein] reductase: fabG.
(3R)-3-Hydroxyhexanoyl-[acyl-carrier protein] <=> trans-Hex-2-enoyl-[acp]. (3R)-3-Hydroxyhexanoyl-[acyl-carrier protein] <=> trans-Hex-2-enoyl-[acp] + H2O (R04954, EC 4.2.1.59). Catalysed by 3-hydroxyacyl-[acyl-carrier-protein] dehydratase: fabZ.
Hexanoyl-[acp] + Malonyl-[acyl-carrier protein] <=> 3-Oxooctanoyl-[acp]. Hexanoyl-[acp] + Malonyl-[acyl-carrier protein] <=> 3-Oxooctanoyl-[acp] + CO2 + Acyl-carrier protein (R04957, EC 2.3.1.179). Catalysed by 3-oxoacyl-[acyl-carrier-protein] synthase II: fabB.
3-Oxooctanoyl-[acp] <=> (3R)-3-Hydroxyoctanoyl-[acyl-carrier protein]. (3R)-3-Hydroxyoctanoyl-[acyl-carrier protein] + NADP+ <=> 3-Oxooctanoyl-[acp] + NADPH + H+ (R04536, EC 1.1.1.100). Catalysed by 3-oxoacyl-[acyl-carrier protein] reductase: fabG.
(3R)-3-Hydroxyoctanoyl-[acyl-carrier protein] <=> trans-Oct-2-enoyl-[acp]. (3R)-3-Hydroxyoctanoyl-[acyl-carrier protein] <=> trans-Oct-2-enoyl-[acp] + H2O (R04537, EC 4.2.1.59). Catalysed by 3-hydroxyacyl-[acyl-carrier-protein] dehydratase: fabZ.
Octanoyl-[acp] + Malonyl-[acyl-carrier protein] <=> 3-Oxodecanoyl-[acp]. Octanoyl-[acp] + Malonyl-[acyl-carrier protein] <=> 3-Oxodecanoyl-[acp] + CO2 + Acyl-carrier protein (R04960, EC 2.3.1.179). Catalysed by 3-oxoacyl-[acyl-carrier-protein] synthase II: fabB.
3-Oxodecanoyl-[acp] <=> (3R)-3-Hydroxydecanoyl-[acyl-carrier protein]. (3R)-3-Hydroxydecanoyl-[acyl-carrier protein] + NADP+ <=> 3-Oxodecanoyl-[acp] + NADPH (R04534, EC 1.1.1.100). Catalysed by 3-oxoacyl-[acyl-carrier protein] reductase: fabG.
(3R)-3-Hydroxydecanoyl-[acyl-carrier protein] <=> trans-Dec-2-enoyl-[acp]. (3R)-3-Hydroxydecanoyl-[acyl-carrier protein] <=> trans-Dec-2-enoyl-[acp] + H2O (R04535, EC 4.2.1.59). Catalysed by 3-hydroxyacyl-[acyl-carrier-protein] dehydratase: fabZ.
Decanoyl-[acp] + Malonyl-[acyl-carrier protein] <=> 3-Oxododecanoyl-[acp]. Decanoyl-[acp] + Malonyl-[acyl-carrier protein] <=> 3-Oxododecanoyl-[acp] + CO2 + Acyl-carrier protein (R04963, EC 2.3.1.179). Catalysed by 3-oxoacyl-[acyl-carrier-protein] synthase II: fabB.
3-Oxododecanoyl-[acp] <=> (3R)-3-Hydroxydodecanoyl-[acyl-carrier protein]. (3R)-3-Hydroxydodecanoyl-[acyl-carrier protein] + NADP+ <=> 3-Oxododecanoyl-[acp] + NADPH + H+ (R04964, EC 1.1.1.100). Catalysed by 3-oxoacyl-[acyl-carrier protein] reductase: fabG.
(3R)-3-Hydroxydodecanoyl-[acyl-carrier protein] <=> trans-Dodec-2-enoyl-[acp]. (3R)-3-Hydroxydodecanoyl-[acyl-carrier protein] <=> trans-Dodec-2-enoyl-[acp] + H2O (R04965, EC 4.2.1.59). Catalysed by 3-hydroxyacyl-[acyl-carrier-protein] dehydratase: fabZ.
Dodecanoyl-[acyl-carrier protein] + Malonyl-[acyl-carrier protein] <=> 3-Oxotetradecanoyl-[acp]. Dodecanoyl-[acyl-carrier protein] + Malonyl-[acyl-carrier protein] <=> 3-Oxotetradecanoyl-[acp] + CO2 + Acyl-carrier protein (R04726, EC 2.3.1.179). Catalysed by 3-oxoacyl-[acyl-carrier-protein] synthase II: fabB.
3-Oxotetradecanoyl-[acp] <=> (3R)-3-Hydroxytetradecanoyl-[acyl-carrier protein]. (3R)-3-Hydroxytetradecanoyl-[acyl-carrier protein] + NADP+ <=> 3-Oxotetradecanoyl-[acp] + NADPH + H+ (R04566, EC 1.1.1.100). Catalysed by 3-oxoacyl-[acyl-carrier protein] reductase: fabG.
(3R)-3-Hydroxytetradecanoyl-[acyl-carrier protein] <=> trans-Tetradec-2-enoyl-[acp]. (3R)-3-Hydroxytetradecanoyl-[acyl-carrier protein] <=> trans-Tetradec-2-enoyl-[acp] + H2O (R04568, EC 4.2.1.59). Catalysed by 3-hydroxyacyl-[acyl-carrier-protein] dehydratase: fabZ.
Tetradecanoyl-[acp] + Malonyl-[acyl-carrier protein] <=> 3-Oxohexadecanoyl-[acp]. Tetradecanoyl-[acp] + Malonyl-[acyl-carrier protein] <=> 3-Oxohexadecanoyl-[acp] + CO2 + Acyl-carrier protein (R04968, EC 2.3.1.179). Catalysed by 3-oxoacyl-[acyl-carrier-protein] synthase II: fabB.
3-Oxohexadecanoyl-[acp] <=> (3R)-3-Hydroxypalmitoyl-[acyl-carrier protein]. (3R)-3-Hydroxypalmitoyl-[acyl-carrier protein] + NADP+ <=> 3-Oxohexadecanoyl-[acp] + NADPH + H+ (R04543, EC 1.1.1.100). Catalysed by 3-oxoacyl-[acyl-carrier protein] reductase: fabG.
(3R)-3-Hydroxypalmitoyl-[acyl-carrier protein] <=> trans-Hexadec-2-enoyl-[acp]. (3R)-3-Hydroxypalmitoyl-[acyl-carrier protein] <=> trans-Hexadec-2-enoyl-[acp] + H2O (R04544, EC 4.2.1.59). Catalysed by 3-hydroxyacyl-[acyl-carrier-protein] dehydratase: fabZ.
2-Hydroxymuconate <=> gamma-Oxalocrotonate (R03966, EC 5.3.2.6). Catalysed by 4-oxalocrotonate tautomerase: NHP194022_00170.
2-Hydroxy-5-methyl-cis,cis-muconate <=> 2-Oxo-5-methyl-cis-muconate (R05389, EC 5.3.2.6). Catalysed by 4-oxalocrotonate tautomerase: NHP194022_00170.
2-Oxoglutarate <=> L-Glutamate. L-Glutamate + NADP+ + H2O <=> 2-Oxoglutarate + Ammonia + NADPH + H+ (R00248, EC 1.4.1.4). Catalysed by glutamate dehydrogenase (NADP+): gdhA (NHP194022_04780).
L-Methionine <=> S-Adenosyl-L-methionine. Orthophosphate + Diphosphate + S-Adenosyl-L-methionine <=> ATP + L-Methionine + H2O (R00177, EC 2.5.1.6). Catalysed by S-adenosylmethionine synthetase: metK (NHP194022_07440).
5'-Methylthioadenosine <=> 5-Methylthio-D-ribose. 5'-Methylthioadenosine + H2O <=> Adenine + 5-Methylthio-D-ribose (R01401, EC 3.2.2.9). Catalysed by adenosylhomocysteine/aminodeoxyfutalosine nucleosidase: mtnN.
trans-Anhydromevalonate 5-phosphate <=> Isopentenyl phosphate. trans-Anhydromevalonate 5-phosphate <=> Isopentenyl phosphate + CO2 (R12895, EC 4.1.1.126). Catalysed by flavin prenyltransferase: paaD (NHP194022_10400).
D-Glycerate <=> 2-Phospho-D-glycerate. D-Glycerate + ATP <=> 2-Phospho-D-glycerate + ADP (R08572, EC 2.7.1.165). Catalysed by glycerate 2-kinase: NHP194022_16980.
Glycolate + Oxygen <=> Glyoxylate + Hydrogen peroxide (R00475, EC 1.1.3.15). Catalysed by glycolate dehydrogenase FAD-linked subunit: glcD (NHP194022_00480).
D-Ribulose 1-phosphate <=> Glycerone phosphate. D-Ribulose 1-phosphate <=> Glycerone phosphate + Glycolaldehyde (R12696, EC 4.1.2.17). Catalysed by L-fuculose-phosphate aldolase: fucA (NHP194022_12120).
1-Deoxy-D-xylulose 5-phosphate + Iminoglycine + Thiocarboxy-[sulfur-carrier protein] <=> 2-[(2R,5Z)-2-Carboxy-4-methylthiazol-5(2H)-ylidene]ethyl phosphate. 1-Deoxy-D-xylulose 5-phosphate + Iminoglycine + Thiocarboxy-[sulfur-carrier protein] <=> 2-[(2R,5Z)-2-Carboxy-4-methylthiazol-5(2H)-ylidene]ethyl phosphate + Sulfur-carrier protein + 2 H2O (R10247, EC 2.8.1.10). Catalysed by thiazole synthase: thiG (NHP194022_03280).
Demethylmenaquinol <=> Menaquinol. Demethylmenaquinol + S-Adenosyl-L-methionine <=> Menaquinol + S-Adenosyl-L-homocysteine (R09736, EC 2.1.1.163). Catalysed by demethylmenaquinone methyltransferase / 2-methoxy-6-polyprenyl-1,4-benzoquinol methylase: ubiE (NHP194022_10460).
4-Hydroxybenzoate + all-trans-Polyprenyl diphosphate <=> 4-Hydroxy-3-polyprenylbenzoate. all-trans-Polyprenyl diphosphate + 4-Hydroxybenzoate <=> 4-Hydroxy-3-polyprenylbenzoate + Diphosphate (R05000, EC 2.5.1.39). Catalysed by 4-hydroxybenzoate polyprenyltransferase: ubiA (NHP194022_02810).
4-Hydroxy-3-polyprenylbenzoate <=> 2-Polyprenylphenol. 2-Polyprenylphenol + CO2 <=> 4-Hydroxy-3-polyprenylbenzoate (R04985, EC 4.1.1.98). Catalysed by 4-hydroxy-3-polyprenylbenzoate decarboxylase: ubiD (NHP194022_09010); flavin prenyltransferase: paaD.
2-Methoxy-6-all-trans-polyprenyl-1,4-benzoquinol <=> 5-Methoxy-2-methyl-3-(all-trans-polyprenyl)benzene-1,4-diol. S-Adenosyl-L-methionine + 2-Methoxy-6-all-trans-polyprenyl-1,4-benzoquinol <=> S-Adenosyl-L-homocysteine + 5-Methoxy-2-methyl-3-(all-trans-polyprenyl)benzene-1,4-diol (R09737, EC 2.1.1.201). Catalysed by demethylmenaquinone methyltransferase / 2-methoxy-6-polyprenyl-1,4-benzoquinol methylase: ubiE.
L-Cystathionine <=> L-Homocysteine. L-Cystathionine + H2O <=> L-Homocysteine + Ammonia + Pyruvate (R01286, EC 4.4.1.13). Catalysed by cysteine-S-conjugate beta-lyase: metB (NHP194022_07880).
Coproporphyrin III <=> Fe-coproporphyrin III. Fe-coproporphyrin III + 2 H+ <=> Coproporphyrin III + Fe2+ (R11329, EC 4.99.1.9). Catalysed by protoporphyrin/coproporphyrin ferrochelatase: hemH.
L-Leucine <=> 4-Methyl-2-oxopentanoate. L-Leucine + 2-Oxoglutarate <=> 4-Methyl-2-oxopentanoate + L-Glutamate (R01090, EC 2.6.1.42). Catalysed by branched-chain amino acid aminotransferase: ilvE.
Oxaloacetate <=> L-Aspartate. L-Aspartate + 2-Oxoglutarate <=> Oxaloacetate + L-Glutamate (R00355, EC 2.6.1.1). Catalysed by aspartate aminotransferase: aspB (NHP194022_00290).
Anthraniloyl-CoA <=> 2-Methylquinolin-4-ol. Anthraniloyl-CoA + 2 Malonyl-CoA <=> 2-Methylquinolin-4-ol + 3 CO2 + 3 CoA (R12049, EC 2.3.1.-). Catalysed by acyl carrier protein: acpP (NHP194022_04810).
Indoleglycerol phosphate <=> Indole. Indoleglycerol phosphate <=> Indole + D-Glyceraldehyde 3-phosphate (R02340, EC 4.2.1.20). Catalysed by tryptophan synthase alpha chain: trpA; tryptophan synthase beta chain: trpB.
Hydroxylamine <=> Nitrite. Hydroxylamine + H2O + 4 Ferricytochrome c <=> Nitrite + 4 Ferrocytochrome c + 5 H+ (R10164, EC 1.7.2.6). Catalysed by hydroxylamine dehydrogenase: NHP194022_13670.
O-Phospho-4-hydroxy-L-threonine <=> 2-Amino-3-oxo-4-phosphonooxybutyrate. O-Phospho-4-hydroxy-L-threonine + NAD+ <=> 2-Amino-3-oxo-4-phosphonooxybutyrate + NADH + H+ (R05681, EC 1.1.1.262). Catalysed by 4-hydroxythreonine-4-phosphate dehydrogenase: pdxA (NHP194022_11020).
2-Amino-3-oxo-4-phosphonooxybutyrate <=> 3-Amino-2-oxopropyl phosphate. 2-Amino-3-oxo-4-phosphonooxybutyrate <=> 3-Amino-2-oxopropyl phosphate + CO2 (R07406, EC 1.1.1.262). Catalysed by 4-hydroxythreonine-4-phosphate dehydrogenase: pdxA.
3-Amino-2-oxopropyl phosphate <=> Pyridoxine phosphate. 3-Amino-2-oxopropyl phosphate + 1-Deoxy-D-xylulose 5-phosphate <=> Pyridoxine phosphate + Orthophosphate + 2 H2O (R05838, EC 2.6.99.2). Catalysed by pyridoxine 5-phosphate synthase: pdxJ (NHP194022_11010).
IMP <=> Inosine. IMP + H2O <=> Inosine + Orthophosphate (R01126, EC 3.1.3.5). Catalysed by 5'/3'-nucleotidase: surE (NHP194022_03370).
AMP <=> Adenosine. AMP + H2O <=> Adenosine + Orthophosphate (R00183, EC 3.1.3.5). Catalysed by 5'/3'-nucleotidase: surE.
S-Adenosyl-L-homocysteine <=> S-Ribosyl-L-homocysteine. S-Adenosyl-L-homocysteine + H2O <=> S-Ribosyl-L-homocysteine + Adenine (R00194, EC 3.2.2.9). Catalysed by adenosylhomocysteine/aminodeoxyfutalosine nucleosidase: mtnN.
S-Ribosyl-L-homocysteine <=> L-Homocysteine. S-Ribosyl-L-homocysteine <=> (S)-4,5-Dihydroxypentane-2,3-dione + L-Homocysteine (R01291, EC 4.4.1.21). Catalysed by S-ribosylhomocysteine lyase: luxS (NHP194022_07870).
7,8-Dihydroneopterin 3'-triphosphate <=> 6-Pyruvoyltetrahydropterin. 7,8-Dihydroneopterin 3'-triphosphate <=> 6-Pyruvoyltetrahydropterin + Triphosphate (R04286, EC 4.2.3.12). Catalysed by 6-pyruvoyltetrahydropterin/6-carboxytetrahydropterin synthase: NHP194022_03390.
6-Amino-6-deoxyfutalosine <=> Futalosine. 6-Amino-6-deoxyfutalosine + H2O <=> Futalosine + Ammonia (R10695, EC 3.5.4.40). Catalysed by aminodeoxyfutalosine deaminase: add (NHP194022_14400).
Ammonia <=> L-Glutamine. ATP + L-Glutamate + Ammonia <=> ADP + Orthophosphate + L-Glutamine (R00253, EC 6.3.1.2). Catalysed by glutamine synthetase: glnA (NHP194022_02690).
L-Arginine <=> L-Ornithine + Urea. L-Arginine + H2O <=> L-Ornithine + Urea (R00551, EC 3.5.3.1). Catalysed by arginase: rocF (NHP194022_05700).
L-Tyrosine <=> 3-(4-Hydroxyphenyl)pyruvate. L-Tyrosine + 2-Oxoglutarate <=> 3-(4-Hydroxyphenyl)pyruvate + L-Glutamate (R00734, EC 2.6.1.1). Catalysed by aspartate aminotransferase: aspB.
L-Serine <=> Pyruvate. L-Serine <=> Pyruvate + Ammonia (R00220, EC 4.3.1.17). Catalysed by L-serine dehydratase: sdaA (NHP194022_06240).
8-Amino-7-(carboxyamino)nonanoate <=> Dethiobiotin. 8-Amino-7-(carboxyamino)nonanoate + ATP <=> Dethiobiotin + ADP + Orthophosphate (R12934, EC 6.3.3.3). Catalysed by dethiobiotin synthetase: bioD.
(S)-1-Pyrroline-5-carboxylate <=> L-Proline. L-Proline + NADP+ <=> (S)-1-Pyrroline-5-carboxylate + NADPH + H+ (R01251, EC 1.5.1.2). Catalysed by pyrroline-5-carboxylate reductase: proC (NHP194022_11570).
UDP-alpha-D-galactose <=> UDP-glucose. UDP-glucose <=> UDP-alpha-D-galactose (R00291, EC 5.1.3.2). Catalysed by UDP-glucose 4-epimerase: galE (NHP194022_09680).
1-Acyl-sn-glycerol 3-phosphate <=> Phosphatidate. Phosphatidate + CoA <=> 1-Acyl-sn-glycerol 3-phosphate + Acyl-CoA (R02241, EC 2.3.1.51). Catalysed by 1-acyl-sn-glycerol-3-phosphate acyltransferase: plsC (NHP194022_07460).
(S)-1-Pyrroline-5-carboxylate <=> L-Proline. L-Proline + NAD+ <=> (S)-1-Pyrroline-5-carboxylate + NADH + H+ (R01248, EC 1.5.1.2). Catalysed by pyrroline-5-carboxylate reductase: proC.
GMP <=> Guanosine. GMP + H2O <=> Guanosine + Orthophosphate (R01227, EC 3.1.3.5). Catalysed by 5'/3'-nucleotidase: surE.
4-Amino-5-hydroxymethyl-2-methylpyrimidine diphosphate + 4-Methyl-5-(2-phosphooxyethyl)thiazole <=> Thiamin monophosphate. 4-Amino-5-hydroxymethyl-2-methylpyrimidine diphosphate + 4-Methyl-5-(2-phosphooxyethyl)thiazole <=> Diphosphate + Thiamin monophosphate (R03223, EC 2.5.1.3). Catalysed by thiamine-phosphate pyrophosphorylase: NHP194022_06350, thiE.
UDP-N-acetyl-D-galactosamine <=> UDP-N-acetyl-D-galactosaminuronic acid. UDP-N-acetyl-D-galactosamine + 2 NAD+ + H2O <=> UDP-N-acetyl-D-galactosaminuronic acid + 2 NADH + 2 H+ (R06894, EC 1.1.1.-). Catalysed by UDP-N-acetyl-D-glucosamine/UDP-N-acetyl-D-galactosamine dehydrogenase: wbpA.
Phenylpyruvate <=> L-Phenylalanine. L-Phenylalanine + 2-Oxoglutarate <=> Phenylpyruvate + L-Glutamate (R00694, EC 2.6.1.1). Catalysed by aspartate aminotransferase: aspB.
Prephenate <=> 3-(4-Hydroxyphenyl)pyruvate. Prephenate + NAD+ <=> 3-(4-Hydroxyphenyl)pyruvate + CO2 + NADH + H+ (R01728, EC 1.3.1.12). Catalysed by prephenate dehydrogenase: tyrA (NHP194022_11610).
3-Deoxy-D-glycero-D-galacto-non-2-ulopyranosonate 9-phosphate <=> 3-Deoxy-D-glycero-D-galacto-non-2-ulopyranosonate. 3-Deoxy-D-glycero-D-galacto-non-2-ulopyranosonate 9-phosphate + H2O <=> 3-Deoxy-D-glycero-D-galacto-non-2-ulopyranosonate + Orthophosphate (R11440, EC 3.1.3.103). Catalysed by 3-deoxy-D-glycero-D-galacto-nononate 9-phosphatase: NHP194022_04600.
D-Glucose 1-phosphate <=> D-Glucose 6-phosphate (R08639, EC 5.4.2.2). Catalysed by phosphomannomutase / phosphoglucomutase: algC.
Ubiquinone + NADH + H+ => Ubiquinol + NAD+. Ubiquinone + NADH + H+ + 4 H+ <=> Ubiquinol + NAD+ + 4 H+ (R11945, EC 7.1.1.2). Catalysed by NADH-quinone oxidoreductase subunit A: NHP194022_06660; NADH-quinone oxidoreductase subunit B: nuoB (NHP194022_06650); NADH-quinone oxidoreductase subunit C: NHP194022_06640; NADH-quinone oxidoreductase subunit D: nuoD (NHP194022_06630); NADH-quinone oxidoreductase subunit E: nuoE (NHP194022_06620); NADH-quinone oxidoreductase subunit G: NQO3 (NHP194022_06610); NADH-quinone oxidoreductase subunit H: nuoH (NHP194022_06600); NADH-quinone oxidoreductase subunit I: nuoI (NHP194022_06590); NADH-quinone oxidoreductase subunit J: nuoJ (NHP194022_06580); NADH-quinone oxidoreductase subunit K: nuoK (NHP194022_06570); NADH-quinone oxidoreductase subunit L: NQO12 (NHP194022_06560); NADH-quinone oxidoreductase subunit M: NQO13 (NHP194022_06550); NADH-quinone oxidoreductase subunit N: nuoN (NHP194022_06540).
D-Ribose 5-phosphate <=> 5-Phospho-alpha-D-ribose 1-diphosphate. ATP + D-Ribose 5-phosphate <=> AMP + 5-Phospho-alpha-D-ribose 1-diphosphate (R01049, EC 2.7.6.1). Catalysed by ribose-phosphate pyrophosphokinase: prsA (NHP194022_15190).
Malonyl-[acyl-carrier protein] + Hexadecanoyl-[acp] <=> 3-Oxostearoyl-[acp]. Hexadecanoyl-[acp] + Malonyl-[acyl-carrier protein] <=> 3-Oxostearoyl-[acp] + Acyl-carrier protein + CO2 (R07762, EC 2.3.1.179). Catalysed by 3-oxoacyl-[acyl-carrier-protein] synthase II: fabB.
3-Oxostearoyl-[acp] <=> (3R)-3-Hydroxyoctadecanoyl-[acyl-carrier protein]. 3-Oxostearoyl-[acp] + NADPH + H+ <=> (3R)-3-Hydroxyoctadecanoyl-[acyl-carrier protein] + NADP+ (R07763, EC 1.1.1.100). Catalysed by 3-oxoacyl-[acyl-carrier protein] reductase: fabG.
(3R)-3-Hydroxyoctadecanoyl-[acyl-carrier protein] <=> (2E)-Octadecenoyl-[acp]. (3R)-3-Hydroxyoctadecanoyl-[acyl-carrier protein] <=> (2E)-Octadecenoyl-[acp] + H2O (R07764, EC 2.3.1.-, 4.2.1.-). Catalysed by 3-hydroxyacyl-[acyl-carrier-protein] dehydratase: fabZ.
Retinol <=> Retinal. Retinol + NAD+ <=> Retinal + NADH + H+ (R02124, EC 1.1.1.1). Catalysed by alcohol dehydrogenase, propanol-preferring: cad_1 (NHP194022_02550).
CoA <=> Acyl-carrier protein. CoA + Apo-[acyl-carrier protein] <=> Adenosine 3',5'-bisphosphate + Acyl-carrier protein (R01625, EC 2.7.8.7). Catalysed by holo-[acyl-carrier protein] synthase: acpS (NHP194022_05940).
Acetoacetyl-CoA <=> Acetoacetate. Succinyl-CoA + Acetoacetate <=> Succinate + Acetoacetyl-CoA (R00410, EC 2.8.3.5). Catalysed by 3-oxoacid CoA-transferase subunit A: scoA (NHP194022_11530); 3-oxoacid CoA-transferase subunit B: scoB (NHP194022_11520).
Propanoyl-CoA <=> Propanoyl phosphate. Propanoyl-CoA + Orthophosphate <=> Propanoyl phosphate + CoA (R00921, EC 2.3.1.8). Catalysed by phosphate acetyltransferase: pta.
Fumarate <=> L-Aspartate. L-Aspartate <=> Fumarate + Ammonia (R00490, EC 4.3.1.1). Catalysed by aspartate ammonia-lyase: aspA (NHP194022_00260).
L-Glutamate <=> L-Glutamine. L-Glutamine + H2O <=> L-Glutamate + Ammonia (R00256, EC 6.3.5.5). Catalysed by carbamoyl-phosphate synthase large subunit: NHP194022_07900, NHP194022_07910; carbamoyl-phosphate synthase small subunit: pyrAa.
L-Glutamate <=> D-Glutamate (R00260, EC 5.1.1.3). Catalysed by glutamate racemase: murI (NHP194022_12490).
L-Glutamate <=> (S)-1-Pyrroline-5-carboxylate. (S)-1-Pyrroline-5-carboxylate + NAD+ + 2 H2O <=> L-Glutamate + NADH + H+ (R00707, EC 1.2.1.88). Catalysed by RHH-type transcriptional regulator, proline utilization regulon repressor / proline dehydrogenase / delta 1-pyrroline-5-carboxylate dehydrogenase: putA.
(4R)-4-Hydroxy-2-oxoglutarate <=> L-erythro-4-Hydroxyglutamate. L-erythro-4-Hydroxyglutamate + 2-Oxoglutarate <=> (4R)-4-Hydroxy-2-oxoglutarate + L-Glutamate (R05052, EC 2.6.1.1). Catalysed by aspartate aminotransferase: aspB.
L-erythro-4-Hydroxyglutamate <=> L-1-Pyrroline-3-hydroxy-5-carboxylate. L-1-Pyrroline-3-hydroxy-5-carboxylate + NAD+ + 2 H2O <=> L-erythro-4-Hydroxyglutamate + NADH + H+ (R04444, EC 1.2.1.88). Catalysed by RHH-type transcriptional regulator, proline utilization regulon repressor / proline dehydrogenase / delta 1-pyrroline-5-carboxylate dehydrogenase: putA.
L-erythro-4-Hydroxyglutamate <=> L-1-Pyrroline-3-hydroxy-5-carboxylate. L-1-Pyrroline-3-hydroxy-5-carboxylate + NADP+ + 2 H2O <=> L-erythro-4-Hydroxyglutamate + NADPH + H+ (R04445, EC 1.2.1.88). Catalysed by RHH-type transcriptional regulator, proline utilization regulon repressor / proline dehydrogenase / delta 1-pyrroline-5-carboxylate dehydrogenase: putA.
L-erythro-4-Hydroxyglutamate <=> L-4-Hydroxyglutamate semialdehyde. L-erythro-4-Hydroxyglutamate + NADH + H+ <=> L-4-Hydroxyglutamate semialdehyde + NAD+ + H2O (R05051, EC 1.2.1.88). Catalysed by RHH-type transcriptional regulator, proline utilization regulon repressor / proline dehydrogenase / delta 1-pyrroline-5-carboxylate dehydrogenase: putA.
Glyoxylate <=> Glycolate. Glycolate + Acceptor <=> Glyoxylate + Reduced acceptor (R00476, EC 1.1.99.14). Catalysed by glycolate dehydrogenase FAD-linked subunit: glcD.
Acetaldehyde <=> Acetate. Acetaldehyde + NADP+ + H2O <=> Acetate + NADPH + H+ (R00711, EC 1.2.1.-). Catalysed by aldehyde dehydrogenase: aldA (NHP194022_02540).
Pyruvate <=> (R)-Lactate. (R)-Lactate + Acceptor <=> Pyruvate + Reduced acceptor (R00297, EC 1.1.99.6). Catalysed by D-lactate dehydrogenase: dld (NHP194022_11890).
Pyruvate <=> L-Cysteine. L-Cysteine + H2O <=> Hydrogen sulfide + Pyruvate + Ammonia (R00782, EC 4.4.1.13). Catalysed by cysteine-S-conjugate beta-lyase: metB.
L-Cystine <=> Thiocysteine. L-Cystine + H2O <=> Pyruvate + Ammonia + Thiocysteine (R02408, EC 4.4.1.13). Catalysed by cysteine-S-conjugate beta-lyase: metB.
